Folate Metabolism in Sinorhizobium meliloti 1021
Subsystem of Smeli (Unsaif/metabolic_modelling_advancements), a genome-scale metabolic model of Sinorhizobium meliloti 1021. It holds 15 reactions and 14 genes.
The model file names no subsystems; reactions are grouped by the subsystem or pathway that their identifiers have in BiGG, VMH, KEGG or MetaCyc, so a group may be only a fragment of its pathway.

1. Glycolaldehyde dehydrogenase (GCALDD), EC 1.2.1.21
   Glycolaldehyde + H2O + NAD+ -> Glycolate + 2 H+ + NADH  (cytosol)
   Genes: NP_387408.1 or NP_436440.1

2. 2-amino-4-hydroxy-6-hydroxymethyldihydropteridine diphosphokinase (HPPK)
   ATP + 2 Amino 4 hydroxy 6 hydroxymethyl 7 8 dihydropteridine -> AMP + H+ + 2 Amino 4 hydroxy 6 hydroxymethyl 7 8 dihydropteridine diphosphate  (cytosol)
   Genes: NP_385915.1

3. Dihydropteroate synthase (FOLD3), EC 2.5.1.15
   4-Aminobenzoate + 2 Amino 4 hydroxy 6 hydroxymethyl 7 8 dihydropteridine diphosphate -> Dihydropteroate + Diphosphate  (cytosol)

4. Methylenetetrahydrofolate dehydrogenase (NADP) (MTHFD), EC 1.5.1.5
   5,10-Methylenetetrahydrofolate + NADP+ <-> 5,10-Methenyltetrahydrofolate + NADPH  (cytosol)
   Genes: NP_384187.1

5. Methenyltetrahydrofolate cyclohydrolase (MTHFC), EC 3.5.4.9
   H2O + 5,10-Methenyltetrahydrofolate <-> 10-Formyltetrahydrofolate + H+  (cytosol)
   Genes: NP_384187.1 or NP_386496.2

6. Formyltetrahydrofolate deformylase (FTHFD), EC 3.5.1.10
   10-Formyltetrahydrofolate + H2O -> Formate + H+ + 5,6,7,8-Tetrahydrofolate  (cytosol)
   Genes: NP_384204.3 or NP_387042.1 or NP_436412.1

7. Formate-tetrahydrofolate ligase (FTHFLi), EC 6.3.4.3
   ATP + Formate + 5,6,7,8-Tetrahydrofolate -> 10-Formyltetrahydrofolate + ADP + Phosphate  (cytosol)
   Genes: NP_386496.2

8. Tetrahydrofolate aminomethyltransferase (THFAT), EC 2.1.2.10
   H2O + 5,10-Methenyltetrahydrofolate -> 5-Formyltetrahydrofolate + H+  (cytosol)
   Genes: NP_385314.1

9. Aminomethyltransferase (FOMETRi), EC 2.1.2.10
   5-Formyltetrahydrofolate + H+ -> H2O + 5,10-Methenyltetrahydrofolate  (cytosol)
   Genes: NP_386380.1 or NP_386864.1

10. 5 formethyltetrahydrofolate cyclo ligase (FTHFCL), EC 6.3.3.2
   5-Formyltetrahydrofolate + ATP -> ADP + 5,10-Methenyltetrahydrofolate + Phosphate  (cytosol)
   Genes: NP_386864.1

11. 5,10-methylenetetrahydrofolate reductase (NADH) (MTHFR2), EC 1.5.1.20
   2 H+ + 5,10-Methylenetetrahydrofolate + NADH -> 5-Methyltetrahydrofolate + NAD+  (cytosol)
   Genes: NP_386305.1

12. 5,10-methylenetetrahydrofolate reductase (NADH) (MTHFR2_1), EC 1.5.1.20
   H+ + 5,10-Methylenetetrahydrofolate + NADH -> 5-Methyltetrahydrofolate + NAD+  (cytosol)
   Genes: NP_386305.1

13. 5 10 methylenetetrahydrofolatereductase  NADPH (MTHFR3), EC 1.5.1.20
   2 H+ + 5,10-Methylenetetrahydrofolate + NADPH -> 5-Methyltetrahydrofolate + NADP+  (cytosol)
   Genes: NP_386091.1

14. Dihydrofolate reductase (DHFOR2)
   7,8-Dihydrofolate + NADP+ <-> NADPH + Folate  (cytosol)

15. Folate reductase (FOLR2), EC 1.5.1.3
   NADPH + Folate -> 7,8-Dihydrofolate + NADP+  (cytosol)
   Genes: NP_386231.1

Genes: NP_386231.1, NP_386380.1, NP_386864.1, NP_384204.3, NP_387042.1, NP_436412.1, NP_386496.2, NP_387408.1, NP_436440.1, NP_385915.1, NP_384187.1, NP_386305.1, NP_386091.1, NP_385314.1